AGORA2 Lachnoclostridium nov ERR2230132: Pyruvate metabolism
Organism: Lachnoclostridium nov ERR2230132
17 reactions and 41 genes.
Reactions are grouped by the subsystem they have in other AGORA2 strains.

1. aldehyde dehydrogenase (aminoacetaldehyde, nad[c]), EC 1.2.1.3
   Aminoacetaldehyde + Water + Nicotinamide adenine dinucleotide ⇌ Glycine + 2 proton + Nicotinamide adenine dinucleotide - reduced  (cytoplasm)
   Genes: ERR2230132.contigs.RAST.CDS.3297

2. acetaldehyde dehydrogenase (acetylating), EC 1.2.1.10
   Acetaldehyde + Coenzyme A + Nicotinamide adenine dinucleotide ⇌ Acetyl-CoA + proton + Nicotinamide adenine dinucleotide - reduced  (cytoplasm)
   Genes: ERR2230132.contigs.RAST.CDS.4340 or ERR2230132.contigs.RAST.CDS.2585 or ERR2230132.contigs.RAST.CDS.2584 or ERR2230132.contigs.RAST.CDS.1027

3. Acetyl-CoA:carbon-dioxide ligase (ADP-forming), EC 6.4.1.2
   Acetyl-CoA + Carboxybiotin-carboxyl-carrier protein → Holocarboxylase (biotin covalent bound to Lys residue of apoC) + Malonyl-CoA  (cytoplasm)
   Genes: ERR2230132.contigs.RAST.CDS.3635 and (ERR2230132.contigs.RAST.CDS.784 or ERR2230132.contigs.RAST.CDS.3635)

4. Pyruvate-flavodoxin oxidoreductase (EC 1.2.7.-), EC 1.2.7.1
   Acetyl-CoA + Carbon dioxide + Reduced ferredoxin ⇌ Coenzyme A + Oxidized ferredoxin + proton + Pyruvate  (cytoplasm)
   Genes: ERR2230132.contigs.RAST.CDS.539

5. pyruvate formate lyase, EC 2.3.1.54
   Coenzyme A + Pyruvate → Acetyl-CoA + Formate  (cytoplasm)
   Genes: ERR2230132.contigs.RAST.CDS.2583 or ERR2230132.contigs.RAST.CDS.4353 or ERR2230132.contigs.RAST.CDS.1141 or ERR2230132.contigs.RAST.CDS.2773 or ERR2230132.contigs.RAST.CDS.1139 or ERR2230132.contigs.RAST.CDS.2577 or ERR2230132.contigs.RAST.CDS.4352 or ERR2230132.contigs.RAST.CDS.1138 or ERR2230132.contigs.RAST.CDS.2772

6. phosphotransacetylase, EC 2.3.1.8
   Acetyl-CoA + hydrogenphosphate ⇌ Acetyl phosphate + Coenzyme A  (cytoplasm)
   Genes: ERR2230132.contigs.RAST.CDS.930

7. acetate kinase, EC 2.7.2.1
   Acetate + ATP ⇌ Acetyl phosphate + ADP  (cytoplasm)
   Genes: ERR2230132.contigs.RAST.CDS.2373 or ERR2230132.contigs.RAST.CDS.75 or ERR2230132.contigs.RAST.CDS.4361

8. alcohol dehydrogenase (glycerol), EC 1.1.1.1
   D-Glyceraldehyde + proton + Nicotinamide adenine dinucleotide - reduced ⇌ Glycerol + Nicotinamide adenine dinucleotide  (cytoplasm)
   Genes: ERR2230132.contigs.RAST.CDS.4316 or ERR2230132.contigs.RAST.CDS.1648 or ERR2230132.contigs.RAST.CDS.3398 or ERR2230132.contigs.RAST.CDS.2584 or ERR2230132.contigs.RAST.CDS.4340 or ERR2230132.contigs.RAST.CDS.2460 or ERR2230132.contigs.RAST.CDS.3743 or ERR2230132.contigs.RAST.CDS.1027 or ERR2230132.contigs.RAST.CDS.4315

9. alcohol dehydrogenase (butanol), EC 1.1.1.-
   butanol + Nicotinamide adenine dinucleotide ⇌ Butanal + proton + Nicotinamide adenine dinucleotide - reduced  (cytoplasm)
   Genes: (ERR2230132.contigs.RAST.CDS.24 or ERR2230132.contigs.RAST.CDS.1507) and unknown gene

10. Dihydroxyacetone phosphotransferase, EC 2.7.1.121
   glycerone + Phosphoenolpyruvate → Dihydroxyacetone phosphate + Pyruvate  (cytoplasm)
   Genes: ERR2230132.contigs.RAST.CDS.185 or ERR2230132.contigs.RAST.CDS.185 or ERR2230132.contigs.RAST.CDS.2458 or ERR2230132.contigs.RAST.CDS.184 or ERR2230132.contigs.RAST.CDS.183 or ERR2230132.contigs.RAST.CDS.2459

11. Methylglyoxal Synthase, EC 4.2.3.3
   Dihydroxyacetone phosphate → methylglyoxal + hydrogenphosphate  (cytoplasm)
   Genes: ERR2230132.contigs.RAST.CDS.2080 or ERR2230132.contigs.RAST.CDS.1179

12. Lactoylglutathione Lyase, EC 4.4.1.5
   Reduced glutathione + methylglyoxal → (R)-S-lactoylglutathionate(1-)  (cytoplasm)
   Genes: ERR2230132.contigs.RAST.CDS.2017

13. Hydroxyacylglutathione Hydrolase, EC 3.1.2.6
   Water + (R)-S-lactoylglutathionate(1-) → Reduced glutathione + proton + D-lactate  (cytoplasm)
   Genes: ERR2230132.contigs.RAST.CDS.1879

14. L-Lactate dehydrogenase, irreversible
   2 Ferricytochrome c + L-lactate → 2 Ferrocytochrome C + 2 proton + Pyruvate  (cytoplasm)
   Genes: ERR2230132.contigs.RAST.CDS.3619

15. L-Lactate dehydrogenase (ubiquinone), EC 1.1.2.3
   L-lactate + Ubiquinone-8 → Pyruvate + Ubiquinol-8  (cytoplasm)
   Genes: ERR2230132.contigs.RAST.CDS.3619

16. L-Lactate dehydrogenase (menaquinone), EC 1.1.2.3
   L-lactate + Menaquinone 8 → Menaquinol 8 + Pyruvate  (cytoplasm)
   Genes: ERR2230132.contigs.RAST.CDS.3619

17. Malic Enzyme (NADP), EC 1.1.1.40
   L-malate + Nicotinamide adenine dinucleotide phosphate → Carbon dioxide + Nicotinamide adenine dinucleotide phosphate - reduced + Pyruvate  (cytoplasm)
   Genes: ERR2230132.contigs.RAST.CDS.2428 or ERR2230132.contigs.RAST.CDS.1231